A KEGG organism pathway
Organism: Hypericibacter adhaerens (Prokaryotes > Bacteria > Alphaproteobacteria > Hypericibacter)
Projected from a reference pathway through KEGG orthologs, so not all of it need apply to this organism.

[Reaction sequence 1]
Step 1: Sulfate => Adenylyl sulfate. ATP + Sulfate <=> Diphosphate + Adenylyl sulfate (R00529, EC 2.7.7.4). Catalysed by bifunctional enzyme CysN/CysC: nodQ (FRZ61_27160); sulfate adenylyltransferase subunit 2: cysD (FRZ61_27170).
Step 2: Adenylyl sulfate => 3'-Phosphoadenylyl sulfate. ATP + Adenylyl sulfate <=> ADP + 3'-Phosphoadenylyl sulfate (R00509, EC 2.7.1.25). Catalysed by bifunctional enzyme CysN/CysC: nodQ.
Step 3: 3'-Phosphoadenylyl sulfate => Sulfite. Thioredoxin + 3'-Phosphoadenylyl sulfate <=> Thioredoxin disulfide + Sulfite + Adenosine 3',5'-bisphosphate (R02021, EC 1.8.4.8). Catalysed by phosphoadenosine phosphosulfate reductase: cysH (FRZ61_42750).
Step 4: Sulfite => Hydrogen sulfide. Hydrogen sulfide + 3 NADP+ + 3 H2O <=> Sulfite + 3 NADPH + 3 H+ (R00858, EC 1.8.1.2). Catalysed by sulfite reductase (NADPH) hemoprotein beta-component: cysI (FRZ61_04340).

[Further reactions]
* Hydrogen sulfide => L-Cysteine. O-Acetyl-L-serine + Hydrogen sulfide <=> L-Cysteine + Acetate (R00897, EC 2.5.1.47). Catalysed by cysteine synthase: cysK2 (FRZ61_23820), cysK (FRZ61_31410), FRZ61_52700.

The pathway described above: Sulfur cycle - Hypericibacter adhaerens
KEGG pathway hadh01320
Class: Pathway map

[Modules complete in this genome]
* Cysteine biosynthesis, serine => cysteine (M00021)
